One subsystem of AGORA 1.03 Leptotrichia buccalis C-1013-b, a genome-scale metabolic model of Leptotrichia buccalis C-1013-b: 11 reactions and 9 genes.

reaction | equation | compartment | EC | gene rule | PMID
Pantothenate Kinase | ATP + (R)-Pantothenate => D-4-Phosphopantothenate + ADP + proton | cytosol | 2.7.1.33 | 523794.5.peg.1074 | -
Phosphopantothenate-Cysteine Ligase | D-4-Phosphopantothenate + ATP + L-cysteine => N-((R)-4-Phosphopantothenoyl)-L-cysteine + AMP + proton + Diphosphate | cytosol | 6.3.2, 6.3.2.5 | 523794.5.peg.2133 | -
Phosphopantothenoylcysteine Decarboxylase | N-((R)-4-Phosphopantothenoyl)-L-cysteine + proton => carbon dioxide + Pantetheine 4-phosphate | cytosol | 4.1.1.36 | 523794.5.peg.2133 | -
Phosphopantetheine Adenylyltransferase (Ec 2.7.7.3) | ATP + proton + Pantetheine 4-phosphate => Dephospho-CoA + Diphosphate | cytosol | - | 523794.5.peg.1524 | -
Dephospho Coenzyme A Kinase | ATP + Dephospho-CoA => ADP + Coenzyme A + proton | cytosol | 2.7.1.24 | 523794.5.peg.1952 | -
(R)-4-Phosphopantothenate:L-Cysteine Ligase Ec:6.3.2.5 | D-4-Phosphopantothenate + CTP + L-cysteine => N-((R)-4-Phosphopantothenoyl)-L-cysteine + CMP + proton + Diphosphate | cytosol | - | g.1972.peg.1649 | -
2 dehydropantoate formaldehyde lyase 3 methyl 2 oxobutanoate forming | 2-Dehydropantoate <=> 3-methyl-2-oxobutanoate + formaldehyde | cytosol | - | g.1972.peg.882 | -
3-methyl-2-oxobutanoate hydroxymethyltransferase | 3-methyl-2-oxobutanoate + Water + 5,10-Methylenetetrahydrofolate => 2-Dehydropantoate + 5,6,7,8-Tetrahydrofolate | cytosol | 2.1.2.11 | g.1972.peg.882 | -
2 dehydropantoate 2 reductase | 2-Dehydropantoate + proton + Nicotinamide adenine dinucleotide phosphate - reduced <=> Nicotinamide adenine dinucleotide phosphate + (R)-Pantoate | cytosol | - | g.1972.peg.797 | -
acyl-carrier protein synthase | apoprotein + Coenzyme A => acyl carrier protein + proton + adenosine 3,5-bismonophosphate(4-) | cytosol | 2.7.8.7 | g.1972.peg.1808 | -
[acyl-carrier-protein] phosphodiesterase | acyl carrier protein + Water => apoprotein + proton + Pantetheine 4-phosphate | cytosol | 3.1.4.14 | g.1972.peg.1521 | -

Genes: g.1972.peg.882, g.1972.peg.1808, g.1972.peg.1521, 523794.5.peg.1952, g.1972.peg.797, 523794.5.peg.1074, 523794.5.peg.2133, 523794.5.peg.1524, g.1972.peg.1649

Subsystem: CoA synthesis